BiGGr 562_16372: Transport, Outer Membrane
Organism: Escherichia coli (genome 562.16372)
39 reactions and 21 genes.
The model file names no subsystems; reactions are grouped by the subsystem or pathway that their identifiers have in BiGG, VMH, KEGG or MetaCyc, so a group may be only a fragment of its pathway.

1. Guanine transport via diffusion (extracellular to periplasm)
   guanine [extracellular space] ⇌ guanine [periplasm]
   Genes: GLMKKJFH_00368

2. inosine transport via diffusion (extracellular to periplasm)
   inosine [extracellular space] ⇌ inosine [periplasm]
   Genes: GLMKKJFH_00368

3. maltoseMaltotriose transport via diffusion (extracellular to periplasm) irreversible
   maltose [extracellular space] → maltose [periplasm]
   Genes: GLMKKJFH_03965

4. deoxyuridine transport via diffusion (extracellular to periplasm)
   2'-deoxyuridine [extracellular space] ⇌ 2'-deoxyuridine [periplasm]
   Genes: GLMKKJFH_00368

5. aerobactin secretion (to extracellular)
   aerobactinate(3-) [periplasm] + hydron [periplasm] → aerobactinate(3-) [extracellular space] + hydron [cytosol]

6. uridine transport via diffusion (extracellular to periplasm)
   uridine [extracellular space] ⇌ uridine [periplasm]
   Genes: GLMKKJFH_00368

7. protoheme transport irreversible out via diffusion (periplasm to extracellular)
   ferroheme b(2-) [periplasm] → ferroheme b(2-) [extracellular space]

8. Fatty acid (dodecanoate) transport via facilitated irreversible diffusion (extracellular to periplasm)
   dodecanoate [extracellular space] → dodecanoate [periplasm]
   Genes: GLMKKJFH_02251

9. Tetradecanoate transport via facilitated irreversible diffusion (extracellular to periplasm)
   tetradecanoate [extracellular space] → tetradecanoate [periplasm]
   Genes: GLMKKJFH_02251

10. Hexadecanoate transport via facilitated irreversible diffusion (extracellular to periplasm)
   hexadecanoate [extracellular space] → hexadecanoate [periplasm]
   Genes: GLMKKJFH_02251

11. Octadecanoate transport via facilitated irreversible diffusion (extracellular to periplasm)
   octadecanoate [extracellular space] → octadecanoate [periplasm]
   Genes: GLMKKJFH_02251

12. Octadecenoate (n-C18:1) transport via facilitated irreversible diffusion (extracellular to periplasm)
   oleate [extracellular space] → oleate [periplasm]
   Genes: GLMKKJFH_02251

13. adenosine transport via diffusion (extracellular to periplasm)
   adenosine [extracellular space] ⇌ adenosine [periplasm]
   Genes: GLMKKJFH_00368

14. deoxyadenosine transport via diffusion (extracellular to periplasm)
   2'-deoxyadenosine [extracellular space] ⇌ 2'-deoxyadenosine [periplasm]
   Genes: GLMKKJFH_00368

15. deoxycytidine transport via diffusion (extracellular to periplasm)
   2'-deoxycytidine [extracellular space] ⇌ 2'-deoxycytidine [periplasm]
   Genes: GLMKKJFH_00368

16. N-acetylneuraminate transport via diffusion (extracellular to periplasm)
   N-acetyl-beta-neuraminate [extracellular space] ⇌ N-acetyl-beta-neuraminate [periplasm]
   Genes: GLMKKJFH_04247 or GLMKKJFH_00940 or GLMKKJFH_02125

17. copper transport out via proton antiport
   copper(1+) [cytosol] + hydron [extracellular space] → copper(1+) [extracellular space] + hydron [cytosol]
   Genes: GLMKKJFH_00524 and GLMKKJFH_00526 and GLMKKJFH_00525 and GLMKKJFH_00527

18. Tetradecenoate transport via facilitated irreversible diffusion (extracellular to periplasm)
   myristoleate [extracellular space] → myristoleate [periplasm]
   Genes: GLMKKJFH_02251

19. Hexadecenoate transport via facilitated irreversible diffusion (extracellular to periplasm)
   palmitoleate [extracellular space] → palmitoleate [periplasm]
   Genes: GLMKKJFH_02251

20. myo-inositol phosphate transport via diffusion (extracellular to periplasm)
   myo-inositol hexakisphosphate(12-) [extracellular space] → myo-inositol hexakisphosphate(12-) [periplasm]

21. Chloramphenicol transport via TolC system
   chloramphenicol [periplasm] + hydron [periplasm] → chloramphenicol [extracellular space] + hydron [cytosol]
   Genes: (GLMKKJFH_00424 and GLMKKJFH_02919 and GLMKKJFH_02351) or (GLMKKJFH_00424 and GLMKKJFH_02919 and GLMKKJFH_00423)

22. Minocycline transport via TolC system
   hydron [periplasm] + minocycline zwitterion [periplasm] → hydron [cytosol] + minocycline zwitterion [extracellular space]
   Genes: (GLMKKJFH_00424 and GLMKKJFH_02919 and GLMKKJFH_02351) or (GLMKKJFH_00424 and GLMKKJFH_02919 and GLMKKJFH_00423)

23. Doxorubicin transport via TolC system
   doxorubicin [periplasm] + hydron [periplasm] → doxorubicin [extracellular space] + hydron [cytosol]
   Genes: (GLMKKJFH_00424 and GLMKKJFH_02919 and GLMKKJFH_00423) or (GLMKKJFH_00424 and GLMKKJFH_02919 and GLMKKJFH_02351)

24. Tetracycline transport via TolC system
   hydron [periplasm] + tetracycline zwitterion [periplasm] → hydron [cytosol] + tetracycline zwitterion [extracellular space]
   Genes: (GLMKKJFH_00424 and GLMKKJFH_02919 and GLMKKJFH_02351) or (GLMKKJFH_00424 and GLMKKJFH_02919 and GLMKKJFH_00423)

25. Methane Transport(extracellular via diffusion)
   methane [extracellular space] ⇌ methane [periplasm]

26. 2,3-dihydroxypropane 1-sulfonate transport via diffusion
   3-sulfopropanediol(1-) [extracellular space] ⇌ 3-sulfopropanediol(1-) [periplasm]
   Genes: GLMKKJFH_03798

27. 2-Deoxy-D-glucose transport via diffusion (extracellular)
   2-deoxy-D-glucopyranose [extracellular space] ⇌ 2-deoxy-D-glucopyranose [periplasm]
   Genes: GLMKKJFH_01362 or GLMKKJFH_00244 or GLMKKJFH_02125 or GLMKKJFH_00940

28. sulphoquinovose transport via diffusion
   6-sulfo-alpha-D-quinovose(1-) [extracellular space] ⇌ 6-sulfo-alpha-D-quinovose(1-) [periplasm]
   Genes: GLMKKJFH_03798

29. Cob(1)alamin transport via ton system (extermal)
   cob(I)alamin(1-) [extracellular space] + hydron [periplasm] → cob(I)alamin(1-) [periplasm] + hydron [cytosol]
   Genes: GLMKKJFH_01238 and GLMKKJFH_02892 and GLMKKJFH_02893 and GLMKKJFH_03894

30. Cobinamide transport via ton system (extermal)
   cobinamide [extracellular space] + hydron [periplasm] → cobinamide [periplasm] + hydron [cytosol]
   Genes: GLMKKJFH_01238 and GLMKKJFH_02892 and GLMKKJFH_02893 and GLMKKJFH_03894

31. Ai2 transport, outer membrane
   (2R,4S)-2-methyltetrahydrofuran-2,3,3,4-tetrol [extracellular space] ⇌ (2R,4S)-2-methyltetrahydrofuran-2,3,3,4-tetrol [periplasm]
   Genes: GLMKKJFH_02125 or GLMKKJFH_00940 or GLMKKJFH_00244 or GLMKKJFH_01362

32. cesium transport via diffusion
   caesium(1+) [extracellular space] ⇌ caesium(1+) [periplasm]
   Genes: GLMKKJFH_00940 or GLMKKJFH_02125 or GLMKKJFH_00244 or GLMKKJFH_01362

33. Adenosylcobalimin transport via ton system (extermal)
   cobamamide [extracellular space] + hydron [periplasm] → cobamamide [periplasm] + hydron [cytosol]
   Genes: GLMKKJFH_01238 and GLMKKJFH_02892 and GLMKKJFH_02893 and GLMKKJFH_03894

34. methylphosphonic acid transport via diffusion (extracellular to periplasm)
   methylphosphonate(1-) [extracellular space] ⇌ methylphosphonate(1-) [periplasm]
   Genes: GLMKKJFH_00940 or GLMKKJFH_00244 or GLMKKJFH_02125 or GLMKKJFH_01362

35. p-aminobenzoyl glutamate transport via diffusion (extracellular to periplasm)
   N-(4-aminobenzoyl)-L-glutamate [extracellular space] ⇌ N-(4-aminobenzoyl)-L-glutamate [periplasm]
   Genes: GLMKKJFH_00244 or GLMKKJFH_01362 or GLMKKJFH_02125 or GLMKKJFH_00940

36. Novobiocin transport via TolC system
   hydron [periplasm] + novobiocin [periplasm] → hydron [cytosol] + novobiocin [extracellular space]
   Genes: (GLMKKJFH_00424 and GLMKKJFH_02919 and GLMKKJFH_02351) or (GLMKKJFH_00424 and GLMKKJFH_02919 and GLMKKJFH_00423)

37. Novobiocin transport via diffusion (extracellular to periplasm)
   novobiocin [extracellular space] ⇌ novobiocin [periplasm]
   Genes: none (spontaneous)

38. Rifampin transport via TolC system
   hydron [periplasm] + rifampicin [periplasm] → hydron [cytosol] + rifampicin [extracellular space]
   Genes: (GLMKKJFH_00424 and GLMKKJFH_02919 and GLMKKJFH_00423) or (GLMKKJFH_00424 and GLMKKJFH_02919 and GLMKKJFH_02351)

39. Rifampin transport via diffusion (extracellular to periplasm)
   rifampicin [extracellular space] ⇌ rifampicin [periplasm]
   Genes: none (spontaneous)